MCF7model (SysBioChalmers/EnzymeConstrained_humanModels): Pool reactions
Organism: Homo sapiens
12 reactions and 10 genes.

reaction | equation | compartment | EC | gene rule | PMID
HMR_0545 | 0.0001 (10Z)-heptadecenoyl-CoA + 0.0001 (11Z)-docosenoyl-CoA + 0.0001 (11Z)-eicosenoyl-CoA + 0.0001 (11Z,14Z)-eicosadienoyl-CoA + 0.0001 (11Z,14Z,17Z)-eicosatrienoyl-CoA + 0.0001 (13Z)-docosenoyl-CoA + 0.0001 (13Z)-eicosenoyl-CoA + 0.0001 (13Z)-octadecenoyl-CoA + 0.0001 (13Z,16Z)-docosadienoyl-CoA + 0.0001 (15Z)-tetracosenoyl-CoA + 0.0008 (4Z,7Z,10Z,13Z,16Z)-docosapentaenoyl-CoA + 0.0268 (4Z,7Z,10Z,13Z,16Z,19Z)-docosahexaenoyl-CoA + 0.0001 (5Z,8Z,11Z)-eicosatrienoyl-CoA + 0.0068 (5Z,8Z,11Z,14Z,17Z)-eicosapentaenoyl-CoA + 0.0001 (6Z,9Z)-octadecadienoyl-CoA + 0.0024 (6Z,9Z,12Z,15Z)-octadecatetraenoyl-CoA + 0.0001 (6Z,9Z,12Z,15Z,18Z)-tetracosapentaenoyl-CoA + 0.0001 (6Z,9Z,12Z,15Z,18Z,21Z)-tetracosahexaenoyl-CoA + 0.0001 (7Z)-octadecenoyl-CoA + 0.0001 (7Z)-tetradecenoyl-CoA + 0.0008 (7Z,10Z,13Z,16Z)-docosatetraenoyl-CoA + 0.0053 (7Z,10Z,13Z,16Z,19Z)-docosapentaenoyl-CoA + 0.0001 (8Z,11Z)-eicosadienoyl-CoA + 0.0001 (8Z,11Z,14Z,17Z)-eicosatetraenoyl-CoA + 0.0001 (9E)-octadecenoyl-CoA + 0.0001 (9E)-tetradecenoyl-CoA + 0.0001 (9Z,12Z,15Z,18Z)-tetracosatetraenoyl-CoA + 0.0001 (9Z,12Z,15Z,18Z,21Z)-tetracosapentaenoyl-CoA + 0.0001 10,13,16,19-docosatetraenoyl-CoA + 0.0001 10,13,16-docosatrienoyl-CoA + 0.0001 12,15,18,21-tetracosatetraenoyl-CoA + 0.0001 13,16,19-docosatrienoyl-CoA + 0.0001 5-tetradecenoyl-CoA + 0.0288 7-hexadecenoyl-CoA + 0.0001 9-eicosenoyl-CoA + 0.0001 9-heptadecenoyl-CoA + 0.0544 arachidonyl-CoA + 0.0241 cis-vaccenoyl-CoA + 0.0091 dihomo-gamma-linolenoyl-CoA + 0.0001 docosanoyl-CoA + 0.0001 eicosanoyl-CoA + 0.0048 gamma-linolenoyl-CoA + 0.0001 heneicosanoyl-CoA + 0.0001 heptadecanoyl-CoA + 0.0001 hexacosanoyl-CoA + 0.0001 hexacosenoyl-CoA + 0.0001 lauroyl-CoA + 0.0031 linolenoyl-CoA + 0.16 linoleoyl-CoA + 0.0174 myristoyl-CoA + 0.0001 nonadecanoyl-CoA + 0.2632 oleoyl-CoA + 0.0001 palmitoleoyl-CoA + 0.27 palmitoyl-CoA + 0.0001 pentadecanoyl-CoA + 0.118 stearoyl-CoA + 0.0001 tetracosanoyl-CoA + 0.0001 tricosanoyl-CoA + 0.0001 tridecanoyl-CoA -> acyl-CoA-CL pool | cytosol | - | - | -
HMR_0546 | 0.0001 (10Z)-heptadecenoyl-CoA + 0.0001 (11Z)-docosenoyl-CoA + 0.0001 (11Z)-eicosenoyl-CoA + 0.0001 (11Z,14Z)-eicosadienoyl-CoA + 0.0001 (11Z,14Z,17Z)-eicosatrienoyl-CoA + 0.0001 (13Z)-docosenoyl-CoA + 0.0001 (13Z)-eicosenoyl-CoA + 0.0001 (13Z)-octadecenoyl-CoA + 0.0001 (13Z,16Z)-docosadienoyl-CoA + 0.0001 (15Z)-tetracosenoyl-CoA + 0.0016 (4Z,7Z,10Z,13Z,16Z)-docosapentaenoyl-CoA + 0.0081 (4Z,7Z,10Z,13Z,16Z,19Z)-docosahexaenoyl-CoA + 0.0001 (5Z,8Z,11Z)-eicosatrienoyl-CoA + 0.0003 (5Z,8Z,11Z,14Z,17Z)-eicosapentaenoyl-CoA + 0.0001 (6Z,9Z)-octadecadienoyl-CoA + 0.0025 (6Z,9Z,12Z,15Z)-octadecatetraenoyl-CoA + 0.0001 (6Z,9Z,12Z,15Z,18Z)-tetracosapentaenoyl-CoA + 0.0001 (6Z,9Z,12Z,15Z,18Z,21Z)-tetracosahexaenoyl-CoA + 0.0001 (7Z)-octadecenoyl-CoA + 0.0001 (7Z)-tetradecenoyl-CoA + 0.0032 (7Z,10Z,13Z,16Z)-docosatetraenoyl-CoA + 0.0018 (7Z,10Z,13Z,16Z,19Z)-docosapentaenoyl-CoA + 0.0001 (8Z,11Z)-eicosadienoyl-CoA + 0.0001 (8Z,11Z,14Z,17Z)-eicosatetraenoyl-CoA + 0.0001 (9E)-octadecenoyl-CoA + 0.0001 (9E)-tetradecenoyl-CoA + 0.0001 (9Z,12Z,15Z,18Z)-tetracosatetraenoyl-CoA + 0.0001 (9Z,12Z,15Z,18Z,21Z)-tetracosapentaenoyl-CoA + 0.0001 10,13,16,19-docosatetraenoyl-CoA + 0.0001 10,13,16-docosatrienoyl-CoA + 0.0001 12,15,18,21-tetracosatetraenoyl-CoA + 0.0001 13,16,19-docosatrienoyl-CoA + 0.0001 5-tetradecenoyl-CoA + 0.0229 7-hexadecenoyl-CoA + 0.0001 9-eicosenoyl-CoA + 0.0001 9-heptadecenoyl-CoA + 0.0521 arachidonyl-CoA + 0.0217 cis-vaccenoyl-CoA + 0.0023 dihomo-gamma-linolenoyl-CoA + 0.0001 docosanoyl-CoA + 0.0001 eicosanoyl-CoA + 0.003 gamma-linolenoyl-CoA + 0.0001 heneicosanoyl-CoA + 0.0001 heptadecanoyl-CoA + 0.0001 hexacosanoyl-CoA + 0.0001 hexacosenoyl-CoA + 0.0001 lauroyl-CoA + 0.0119 linolenoyl-CoA + 0.281 linoleoyl-CoA + 0.0024 myristoyl-CoA + 0.0001 nonadecanoyl-CoA + 0.4226 oleoyl-CoA + 0.0001 palmitoleoyl-CoA + 0.12 palmitoyl-CoA + 0.0001 pentadecanoyl-CoA + 0.0384 stearoyl-CoA + 0.0001 tetracosanoyl-CoA + 0.0001 tricosanoyl-CoA + 0.0001 tridecanoyl-CoA -> acyl-CoA-LD-TG2 pool | cytosol | - | - | -
HMR_0547 | 0.0001 (10Z)-heptadecenoyl-CoA + 0.0001 (11Z)-docosenoyl-CoA + 0.0001 (11Z)-eicosenoyl-CoA + 0.0001 (11Z,14Z)-eicosadienoyl-CoA + 0.0001 (11Z,14Z,17Z)-eicosatrienoyl-CoA + 0.0001 (13Z)-docosenoyl-CoA + 0.0001 (13Z)-eicosenoyl-CoA + 0.0001 (13Z)-octadecenoyl-CoA + 0.0001 (13Z,16Z)-docosadienoyl-CoA + 0.0001 (15Z)-tetracosenoyl-CoA + 0.0011 (4Z,7Z,10Z,13Z,16Z)-docosapentaenoyl-CoA + 0.0221 (4Z,7Z,10Z,13Z,16Z,19Z)-docosahexaenoyl-CoA + 0.0001 (5Z,8Z,11Z)-eicosatrienoyl-CoA + 0.0035 (5Z,8Z,11Z,14Z,17Z)-eicosapentaenoyl-CoA + 0.0001 (6Z,9Z)-octadecadienoyl-CoA + 0.0026 (6Z,9Z,12Z,15Z)-octadecatetraenoyl-CoA + 0.0001 (6Z,9Z,12Z,15Z,18Z)-tetracosapentaenoyl-CoA + 0.0001 (6Z,9Z,12Z,15Z,18Z,21Z)-tetracosahexaenoyl-CoA + 0.0001 (7Z)-octadecenoyl-CoA + 0.0001 (7Z)-tetradecenoyl-CoA + 0.0022 (7Z,10Z,13Z,16Z)-docosatetraenoyl-CoA + 0.0038 (7Z,10Z,13Z,16Z,19Z)-docosapentaenoyl-CoA + 0.0001 (8Z,11Z)-eicosadienoyl-CoA + 0.0001 (8Z,11Z,14Z,17Z)-eicosatetraenoyl-CoA + 0.0001 (9E)-octadecenoyl-CoA + 0.0001 (9E)-tetradecenoyl-CoA + 0.0001 (9Z,12Z,15Z,18Z)-tetracosatetraenoyl-CoA + 0.0001 (9Z,12Z,15Z,18Z,21Z)-tetracosapentaenoyl-CoA + 0.0001 10,13,16,19-docosatetraenoyl-CoA + 0.0001 10,13,16-docosatrienoyl-CoA + 0.0001 12,15,18,21-tetracosatetraenoyl-CoA + 0.0001 13,16,19-docosatrienoyl-CoA + 0.0001 5-tetradecenoyl-CoA + 0.014 7-hexadecenoyl-CoA + 0.0001 9-eicosenoyl-CoA + 0.0001 9-heptadecenoyl-CoA + 0.0264 arachidonyl-CoA + 0.0194 cis-vaccenoyl-CoA + 0.0141 dihomo-gamma-linolenoyl-CoA + 0.0001 docosanoyl-CoA + 0.0001 eicosanoyl-CoA + 0.0081 gamma-linolenoyl-CoA + 0.0001 heneicosanoyl-CoA + 0.0001 heptadecanoyl-CoA + 0.0001 hexacosanoyl-CoA + 0.0001 hexacosenoyl-CoA + 0.0001 lauroyl-CoA + 0.0023 linolenoyl-CoA + 0.278 linoleoyl-CoA + 0.003 myristoyl-CoA + 0.0001 nonadecanoyl-CoA + 0.4519 oleoyl-CoA + 0.0001 palmitoleoyl-CoA + 0.0849 palmitoyl-CoA + 0.0001 pentadecanoyl-CoA + 0.0584 stearoyl-CoA + 0.0001 tetracosanoyl-CoA + 0.0001 tricosanoyl-CoA + 0.0001 tridecanoyl-CoA -> acyl-CoA-LD-TG3 pool | cytosol | - | - | -
HMR_0548 | 0.0005 (10Z)-heptadecenoyl-CoA + 0.0005 (11Z)-docosenoyl-CoA + 0.0005 (11Z)-eicosenoyl-CoA + 0.0005 (11Z,14Z)-eicosadienoyl-CoA + 0.0005 (11Z,14Z,17Z)-eicosatrienoyl-CoA + 0.0005 (13Z)-docosenoyl-CoA + 0.0005 (13Z)-eicosenoyl-CoA + 0.0005 (13Z)-octadecenoyl-CoA + 0.0005 (13Z,16Z)-docosadienoyl-CoA + 0.0005 (15Z)-tetracosenoyl-CoA + 0.0039 (4Z,7Z,10Z,13Z,16Z)-docosapentaenoyl-CoA + 0.0252 (4Z,7Z,10Z,13Z,16Z,19Z)-docosahexaenoyl-CoA + 0.0005 (5Z,8Z,11Z)-eicosatrienoyl-CoA + 0.0109 (5Z,8Z,11Z,14Z,17Z)-eicosapentaenoyl-CoA + 0.0005 (6Z,9Z)-octadecadienoyl-CoA + 0.0026 (6Z,9Z,12Z,15Z)-octadecatetraenoyl-CoA + 0.0005 (6Z,9Z,12Z,15Z,18Z)-tetracosapentaenoyl-CoA + 0.0005 (6Z,9Z,12Z,15Z,18Z,21Z)-tetracosahexaenoyl-CoA + 0.0005 (7Z)-octadecenoyl-CoA + 0.0005 (7Z)-tetradecenoyl-CoA + 0.0011 (7Z,10Z,13Z,16Z)-docosatetraenoyl-CoA + 0.0056 (7Z,10Z,13Z,16Z,19Z)-docosapentaenoyl-CoA + 0.0005 (8Z,11Z)-eicosadienoyl-CoA + 0.0178 (8Z,11Z,14Z,17Z)-eicosatetraenoyl-CoA + 0.0005 (9E)-octadecenoyl-CoA + 0.0005 (9E)-tetradecenoyl-CoA + 0.0005 (9Z,12Z,15Z,18Z)-tetracosatetraenoyl-CoA + 0.0005 (9Z,12Z,15Z,18Z,21Z)-tetracosapentaenoyl-CoA + 0.0005 10,13,16,19-docosatetraenoyl-CoA + 0.0005 10,13,16-docosatrienoyl-CoA + 0.0005 12,15,18,21-tetracosatetraenoyl-CoA + 0.0005 13,16,19-docosatrienoyl-CoA + 0.0005 5-tetradecenoyl-CoA + 0.0105 7-hexadecenoyl-CoA + 0.0005 9-eicosenoyl-CoA + 0.0005 9-heptadecenoyl-CoA + 0.0709 arachidonyl-CoA + 0.0271 cis-vaccenoyl-CoA + 0.0228 dihomo-gamma-linolenoyl-CoA + 0.0005 docosanoyl-CoA + 0.0005 eicosanoyl-CoA + 0.0036 gamma-linolenoyl-CoA + 0.0005 heneicosanoyl-CoA + 0.0005 heptadecanoyl-CoA + 0.0005 hexacosanoyl-CoA + 0.0005 hexacosenoyl-CoA + 0.0005 lauroyl-CoA + 0.0047 linolenoyl-CoA + 0.2479 linoleoyl-CoA + 0.0054 myristoyl-CoA + 0.0005 nonadecanoyl-CoA + 0.1143 oleoyl-CoA + 0.0005 palmitoleoyl-CoA + 0.2781 palmitoyl-CoA + 0.0005 pentadecanoyl-CoA + 0.1271 stearoyl-CoA + 0.0005 tetracosanoyl-CoA + 0.0005 tricosanoyl-CoA + 0.0005 tridecanoyl-CoA -> acyl-CoA-LD-PC pool | cytosol | - | - | -
HMR_0549 | 0.0005 (10Z)-heptadecenoyl-CoA + 0.0005 (11Z)-docosenoyl-CoA + 0.0005 (11Z)-eicosenoyl-CoA + 0.0005 (11Z,14Z)-eicosadienoyl-CoA + 0.0005 (11Z,14Z,17Z)-eicosatrienoyl-CoA + 0.0005 (13Z)-docosenoyl-CoA + 0.0005 (13Z)-eicosenoyl-CoA + 0.0005 (13Z)-octadecenoyl-CoA + 0.0005 (13Z,16Z)-docosadienoyl-CoA + 0.0005 (15Z)-tetracosenoyl-CoA + 0.0052 (4Z,7Z,10Z,13Z,16Z)-docosapentaenoyl-CoA + 0.0459 (4Z,7Z,10Z,13Z,16Z,19Z)-docosahexaenoyl-CoA + 0.0005 (5Z,8Z,11Z)-eicosatrienoyl-CoA + 0.0221 (5Z,8Z,11Z,14Z,17Z)-eicosapentaenoyl-CoA + 0.0005 (6Z,9Z)-octadecadienoyl-CoA + 0.0025 (6Z,9Z,12Z,15Z)-octadecatetraenoyl-CoA + 0.0005 (6Z,9Z,12Z,15Z,18Z)-tetracosapentaenoyl-CoA + 0.0005 (6Z,9Z,12Z,15Z,18Z,21Z)-tetracosahexaenoyl-CoA + 0.0005 (7Z)-octadecenoyl-CoA + 0.0005 (7Z)-tetradecenoyl-CoA + 0.0007 (7Z,10Z,13Z,16Z)-docosatetraenoyl-CoA + 0.0067 (7Z,10Z,13Z,16Z,19Z)-docosapentaenoyl-CoA + 0.0005 (8Z,11Z)-eicosadienoyl-CoA + 0.0163 (8Z,11Z,14Z,17Z)-eicosatetraenoyl-CoA + 0.0005 (9E)-octadecenoyl-CoA + 0.0005 (9E)-tetradecenoyl-CoA + 0.0005 (9Z,12Z,15Z,18Z)-tetracosatetraenoyl-CoA + 0.0005 (9Z,12Z,15Z,18Z,21Z)-tetracosapentaenoyl-CoA + 0.0005 10,13,16,19-docosatetraenoyl-CoA + 0.0005 10,13,16-docosatrienoyl-CoA + 0.0005 12,15,18,21-tetracosatetraenoyl-CoA + 0.0005 13,16,19-docosatrienoyl-CoA + 0.0005 5-tetradecenoyl-CoA + 0.0327 7-hexadecenoyl-CoA + 0.0005 9-eicosenoyl-CoA + 0.0005 9-heptadecenoyl-CoA + 0.2125 arachidonyl-CoA + 0.0285 cis-vaccenoyl-CoA + 0.0411 dihomo-gamma-linolenoyl-CoA + 0.0005 docosanoyl-CoA + 0.0005 eicosanoyl-CoA + 0.0011 gamma-linolenoyl-CoA + 0.0005 heneicosanoyl-CoA + 0.0005 heptadecanoyl-CoA + 0.0005 hexacosanoyl-CoA + 0.0005 hexacosenoyl-CoA + 0.0005 lauroyl-CoA + 0.0166 linolenoyl-CoA + 0.1312 linoleoyl-CoA + 0.0319 myristoyl-CoA + 0.0005 nonadecanoyl-CoA + 0.0619 oleoyl-CoA + 0.0005 palmitoleoyl-CoA + 0.1243 palmitoyl-CoA + 0.0005 pentadecanoyl-CoA + 0.1983 stearoyl-CoA + 0.0005 tetracosanoyl-CoA + 0.0005 tricosanoyl-CoA + 0.0005 tridecanoyl-CoA -> acyl-CoA-LD-PE pool | cytosol | - | - | -
HMR_0551 | 0.0005 (10Z)-heptadecenoyl-CoA + 0.0005 (11Z)-docosenoyl-CoA + 0.0005 (11Z)-eicosenoyl-CoA + 0.0005 (11Z,14Z)-eicosadienoyl-CoA + 0.0005 (11Z,14Z,17Z)-eicosatrienoyl-CoA + 0.0005 (13Z)-docosenoyl-CoA + 0.0005 (13Z)-eicosenoyl-CoA + 0.0005 (13Z)-octadecenoyl-CoA + 0.0005 (13Z,16Z)-docosadienoyl-CoA + 0.0005 (15Z)-tetracosenoyl-CoA + 0.0124 (4Z,7Z,10Z,13Z,16Z)-docosapentaenoyl-CoA + 0.0269 (4Z,7Z,10Z,13Z,16Z,19Z)-docosahexaenoyl-CoA + 0.0005 (5Z,8Z,11Z)-eicosatrienoyl-CoA + 0.0043 (5Z,8Z,11Z,14Z,17Z)-eicosapentaenoyl-CoA + 0.0005 (6Z,9Z)-octadecadienoyl-CoA + 0.0027 (6Z,9Z,12Z,15Z)-octadecatetraenoyl-CoA + 0.0005 (6Z,9Z,12Z,15Z,18Z)-tetracosapentaenoyl-CoA + 0.0005 (6Z,9Z,12Z,15Z,18Z,21Z)-tetracosahexaenoyl-CoA + 0.0005 (7Z)-octadecenoyl-CoA + 0.0005 (7Z)-tetradecenoyl-CoA + 0.0031 (7Z,10Z,13Z,16Z)-docosatetraenoyl-CoA + 0.0101 (7Z,10Z,13Z,16Z,19Z)-docosapentaenoyl-CoA + 0.0005 (8Z,11Z)-eicosadienoyl-CoA + 0.0179 (8Z,11Z,14Z,17Z)-eicosatetraenoyl-CoA + 0.0005 (9E)-octadecenoyl-CoA + 0.0005 (9E)-tetradecenoyl-CoA + 0.0005 (9Z,12Z,15Z,18Z)-tetracosatetraenoyl-CoA + 0.0005 (9Z,12Z,15Z,18Z,21Z)-tetracosapentaenoyl-CoA + 0.0005 10,13,16,19-docosatetraenoyl-CoA + 0.0005 10,13,16-docosatrienoyl-CoA + 0.0005 12,15,18,21-tetracosatetraenoyl-CoA + 0.0005 13,16,19-docosatrienoyl-CoA + 0.0005 5-tetradecenoyl-CoA + 0.0053 7-hexadecenoyl-CoA + 0.0005 9-eicosenoyl-CoA + 0.0005 9-heptadecenoyl-CoA + 0.2118 arachidonyl-CoA + 0.0266 cis-vaccenoyl-CoA + 0.0228 dihomo-gamma-linolenoyl-CoA + 0.0005 docosanoyl-CoA + 0.0005 eicosanoyl-CoA + 0.0012 gamma-linolenoyl-CoA + 0.0005 heneicosanoyl-CoA + 0.0005 heptadecanoyl-CoA + 0.0005 hexacosanoyl-CoA + 0.0005 hexacosenoyl-CoA + 0.0005 lauroyl-CoA + 0.0019 linolenoyl-CoA + 0.0678 linoleoyl-CoA + 0.0056 myristoyl-CoA + 0.0005 nonadecanoyl-CoA + 0.136 oleoyl-CoA + 0.0005 palmitoleoyl-CoA + 0.0678 palmitoyl-CoA + 0.0005 pentadecanoyl-CoA + 0.3553 stearoyl-CoA + 0.0005 tetracosanoyl-CoA + 0.0005 tricosanoyl-CoA + 0.0005 tridecanoyl-CoA -> acyl-CoA-LD-PI pool | cytosol | - | - | -
HMR_0556 | 0.0005 1-acylglycerol-3P-10,13,16,19-doco + 0.0005 1-acylglycerol-3P-10,13,16-docosa + 0.0005 1-acylglycerol-3P-10-heptade + 0.0005 1-acylglycerol-3P-11,14,17-eico + 0.0005 1-acylglycerol-3P-11,14-eicosa + 0.0005 1-acylglycerol-3P-11-docose + 0.0005 1-acylglycerol-3P-11-eico + 0.0005 1-acylglycerol-3P-12,15,18,21-tetra + 0.0005 1-acylglycerol-3P-13,16,19-doco + 0.0005 1-acylglycerol-3P-13,16-docosa + 0.0005 1-acylglycerol-3P-13-docose + 0.0005 1-acylglycerol-3P-13-eicose + 0.0005 1-acylglycerol-3P-13-octade + 0.0005 1-acylglycerol-3P-15-tetra + 0.0252 1-acylglycerol-3P-4,7,10,13,16,19-doco + 0.0039 1-acylglycerol-3P-4,7,10,13,16-docosa + 0.0109 1-acylglycerol-3P-5,8,11,14,17-eico + 0.0005 1-acylglycerol-3P-5,8,11-eico + 0.0005 1-acylglycerol-3P-5-tetrade + 0.0005 1-acylglycerol-3P-6,9,12,15,18,21-tetra + 0.0005 1-acylglycerol-3P-6,9,12,15,18-tetraco + 0.0026 1-acylglycerol-3P-6,9,12,15-octa + 0.0005 1-acylglycerol-3P-6,9-octa + 0.0056 1-acylglycerol-3P-7,10,13,16,19-docosa + 0.0011 1-acylglycerol-3P-7,10,13,16-docosa + 0.0105 1-acylglycerol-3P-7-hexade + 0.0005 1-acylglycerol-3P-7-octade + 0.0005 1-acylglycerol-3P-7-tetrade + 0.0178 1-acylglycerol-3P-8,11,14,17-eico + 0.0005 1-acylglycerol-3P-8,11-eico + 0.0005 1-acylglycerol-3P-9,12,15,18,21-tetra + 0.0005 1-acylglycerol-3P-9,12,15,18-tetraco + 0.0005 1-acylglycerol-3P-9-eicose + 0.0005 1-acylglycerol-3P-9-heptade + 0.0005 1-acylglycerol-3P-9-octade + 0.0005 1-acylglycerol-3P-9-tetrade + 0.0709 1-acylglycerol-3P-arach + 0.0271 1-acylglycerol-3P-cis-vac + 0.0228 1-acylglycerol-3P-dihomo-gamma + 0.0005 1-acylglycerol-3P-docosa + 0.0005 1-acylglycerol-3P-eico + 0.0036 1-acylglycerol-3P-gamma-lin + 0.0005 1-acylglycerol-3P-heneico + 0.0005 1-acylglycerol-3P-heptade + 0.0005 1-acylglycerol-3P-hexacosa + 0.0005 1-acylglycerol-3P-hexecose + 0.0005 1-acylglycerol-3P-laur + 0.2479 1-acylglycerol-3P-lin + 0.0047 1-acylglycerol-3P-linolen + 0.0054 1-acylglycerol-3P-myrist + 0.0005 1-acylglycerol-3P-nanode + 0.1143 1-acylglycerol-3P-ol + 0.2781 1-acylglycerol-3P-palm + 0.0005 1-acylglycerol-3P-palmn + 0.0005 1-acylglycerol-3P-pentade + 0.1271 1-acylglycerol-3P-stea + 0.0005 1-acylglycerol-3P-tetraco + 0.0005 1-acylglycerol-3P-trico + 0.0005 1-acylglycerol-3P-tridec -> 1-acylglycerol-3P-LD-PC pool | cytosol | - | - | -
HMR_0559 | 0.0005 1-acylglycerol-3P-10,13,16,19-doco + 0.0005 1-acylglycerol-3P-10,13,16-docosa + 0.0005 1-acylglycerol-3P-10-heptade + 0.0005 1-acylglycerol-3P-11,14,17-eico + 0.0005 1-acylglycerol-3P-11,14-eicosa + 0.0005 1-acylglycerol-3P-11-docose + 0.0005 1-acylglycerol-3P-11-eico + 0.0005 1-acylglycerol-3P-12,15,18,21-tetra + 0.0005 1-acylglycerol-3P-13,16,19-doco + 0.0005 1-acylglycerol-3P-13,16-docosa + 0.0005 1-acylglycerol-3P-13-docose + 0.0005 1-acylglycerol-3P-13-eicose + 0.0005 1-acylglycerol-3P-13-octade + 0.0005 1-acylglycerol-3P-15-tetra + 0.0269 1-acylglycerol-3P-4,7,10,13,16,19-doco + 0.0124 1-acylglycerol-3P-4,7,10,13,16-docosa + 0.0043 1-acylglycerol-3P-5,8,11,14,17-eico + 0.0005 1-acylglycerol-3P-5,8,11-eico + 0.0005 1-acylglycerol-3P-5-tetrade + 0.0005 1-acylglycerol-3P-6,9,12,15,18,21-tetra + 0.0005 1-acylglycerol-3P-6,9,12,15,18-tetraco + 0.0027 1-acylglycerol-3P-6,9,12,15-octa + 0.0005 1-acylglycerol-3P-6,9-octa + 0.0101 1-acylglycerol-3P-7,10,13,16,19-docosa + 0.0031 1-acylglycerol-3P-7,10,13,16-docosa + 0.0053 1-acylglycerol-3P-7-hexade + 0.0005 1-acylglycerol-3P-7-octade + 0.0005 1-acylglycerol-3P-7-tetrade + 0.0179 1-acylglycerol-3P-8,11,14,17-eico + 0.0005 1-acylglycerol-3P-8,11-eico + 0.0005 1-acylglycerol-3P-9,12,15,18,21-tetra + 0.0005 1-acylglycerol-3P-9,12,15,18-tetraco + 0.0005 1-acylglycerol-3P-9-eicose + 0.0005 1-acylglycerol-3P-9-heptade + 0.0005 1-acylglycerol-3P-9-octade + 0.0005 1-acylglycerol-3P-9-tetrade + 0.2118 1-acylglycerol-3P-arach + 0.0266 1-acylglycerol-3P-cis-vac + 0.0228 1-acylglycerol-3P-dihomo-gamma + 0.0005 1-acylglycerol-3P-docosa + 0.0005 1-acylglycerol-3P-eico + 0.0012 1-acylglycerol-3P-gamma-lin + 0.0005 1-acylglycerol-3P-heneico + 0.0005 1-acylglycerol-3P-heptade + 0.0005 1-acylglycerol-3P-hexacosa + 0.0005 1-acylglycerol-3P-hexecose + 0.0005 1-acylglycerol-3P-laur + 0.0678 1-acylglycerol-3P-lin + 0.0019 1-acylglycerol-3P-linolen + 0.0056 1-acylglycerol-3P-myrist + 0.0005 1-acylglycerol-3P-nanode + 0.136 1-acylglycerol-3P-ol + 0.0678 1-acylglycerol-3P-palm + 0.0005 1-acylglycerol-3P-palmn + 0.0005 1-acylglycerol-3P-pentade + 0.3553 1-acylglycerol-3P-stea + 0.0005 1-acylglycerol-3P-tetraco + 0.0005 1-acylglycerol-3P-trico + 0.0005 1-acylglycerol-3P-tridec -> 1-acylglycerol-3P-LD-PI pool | cytosol | - | - | -
HMR_0560 | 0.002 1-acylglycerol-3P-10,13,16,19-doco + 0.002 1-acylglycerol-3P-10,13,16-docosa + 0.002 1-acylglycerol-3P-10-heptade + 0.002 1-acylglycerol-3P-11,14,17-eico + 0.002 1-acylglycerol-3P-11,14-eicosa + 0.002 1-acylglycerol-3P-11-docose + 0.002 1-acylglycerol-3P-11-eico + 0.002 1-acylglycerol-3P-12,15,18,21-tetra + 0.002 1-acylglycerol-3P-13,16,19-doco + 0.002 1-acylglycerol-3P-13,16-docosa + 0.002 1-acylglycerol-3P-13-docose + 0.002 1-acylglycerol-3P-13-eicose + 0.002 1-acylglycerol-3P-13-octade + 0.002 1-acylglycerol-3P-15-tetra + 0.003 1-acylglycerol-3P-4,7,10,13,16,19-doco + 0.002 1-acylglycerol-3P-4,7,10,13,16-docosa + 0.0068 1-acylglycerol-3P-5,8,11,14,17-eico + 0.002 1-acylglycerol-3P-5,8,11-eico + 0.002 1-acylglycerol-3P-5-tetrade + 0.002 1-acylglycerol-3P-6,9,12,15,18,21-tetra + 0.002 1-acylglycerol-3P-6,9,12,15,18-tetraco + 0.002 1-acylglycerol-3P-6,9,12,15-octa + 0.002 1-acylglycerol-3P-6,9-octa + 0.002 1-acylglycerol-3P-7,10,13,16,19-docosa + 0.002 1-acylglycerol-3P-7,10,13,16-docosa + 0.0358 1-acylglycerol-3P-7-hexade + 0.002 1-acylglycerol-3P-7-octade + 0.002 1-acylglycerol-3P-7-tetrade + 0.002 1-acylglycerol-3P-8,11,14,17-eico + 0.002 1-acylglycerol-3P-8,11-eico + 0.002 1-acylglycerol-3P-9,12,15,18,21-tetra + 0.002 1-acylglycerol-3P-9,12,15,18-tetraco + 0.002 1-acylglycerol-3P-9-eicose + 0.002 1-acylglycerol-3P-9-heptade + 0.002 1-acylglycerol-3P-9-octade + 0.002 1-acylglycerol-3P-9-tetrade + 0.0136 1-acylglycerol-3P-arach + 0.0453 1-acylglycerol-3P-cis-vac + 0.002 1-acylglycerol-3P-dihomo-gamma + 0.002 1-acylglycerol-3P-docosa + 0.002 1-acylglycerol-3P-eico + 0.002 1-acylglycerol-3P-gamma-lin + 0.002 1-acylglycerol-3P-heneico + 0.002 1-acylglycerol-3P-heptade + 0.002 1-acylglycerol-3P-hexacosa + 0.002 1-acylglycerol-3P-hexecose + 0.002 1-acylglycerol-3P-laur + 0.025 1-acylglycerol-3P-lin + 0.0075 1-acylglycerol-3P-linolen + 0.011 1-acylglycerol-3P-myrist + 0.002 1-acylglycerol-3P-nanode + 0.061 1-acylglycerol-3P-ol + 0.557 1-acylglycerol-3P-palm + 0.002 1-acylglycerol-3P-palmn + 0.002 1-acylglycerol-3P-pentade + 0.138 1-acylglycerol-3P-stea + 0.002 1-acylglycerol-3P-tetraco + 0.002 1-acylglycerol-3P-trico + 0.002 1-acylglycerol-3P-tridec -> 1-acylglycerol-3P-LD-SM pool | cytosol | - | - | -
HMR_0689 | fatty acid-LD-PE pool -> 0.0005 (10Z)-heptadecenoic acid + 0.0005 (11Z,14Z)-eicosadienoic acid + 0.0005 (11Z,14Z,17Z)-eicosatrienoic acid + 0.0005 (13Z)-eicosenoic acid + 0.0005 (13Z)-octadecenoic acid + 0.0005 (13Z,16Z)-docosadienoic acid + 0.0052 (4Z,7Z,10Z,13Z,16Z)-DPA + 0.0005 (6Z,9Z)-octadecadienoic acid + 0.0005 (6Z,9Z,12Z,15Z,18Z)-TPA + 0.0005 (6Z,9Z,12Z,15Z,18Z,21Z)-THA + 0.0005 (7Z)-octadecenoic acid + 0.0005 (7Z)-tetradecenoic acid + 0.0005 (9E)-tetradecenoic acid + 0.0005 (9Z,12Z,15Z,18Z)-TTA + 0.0005 (9Z,12Z,15Z,18Z,21Z)-TPA + 0.0005 10,13,16,19-docosatetraenoic acid + 0.0005 10,13,16-docosatriynoic acid + 0.0005 12,15,18,21-tetracosatetraenoic acid + 0.0005 13,16,19-docosatrienoic acid + 0.0005 7-palmitoleic acid + 0.0005 8,11-eicosadienoic acid + 0.0005 9-eicosenoic acid + 0.0005 9-heptadecylenic acid + 0.0007 adrenic acid + 0.2125 arachidonate + 0.0005 behenic acid + 0.0005 cerotic acid + 0.0005 cis-cetoleic acid + 0.0005 cis-erucic acid + 0.0005 cis-gondoic acid + 0.0285 cis-vaccenic acid + 0.0459 DHA + 0.0411 dihomo-gamma-linolenate + 0.0067 DPA + 0.0005 eicosanoate + 0.0005 elaidate + 0.0221 EPA + 0.0011 gamma-linolenate + 0.0005 henicosanoic acid + 0.0005 lauric acid + 0.0005 lignocerate + 0.1312 linoleate + 0.0166 linolenate + 0.0005 margaric acid + 0.0005 mead acid + 0.0319 myristic acid + 0.0005 nervonic acid + 0.0005 nonadecylic acid + 0.0619 oleate + 0.0163 omega-3-arachidonic acid + 0.1243 palmitate + 0.0327 palmitolate + 0.0005 pentadecylic acid + 0.0005 physeteric acid + 0.1983 stearate + 0.0025 stearidonic acid + 0.0005 tricosanoic acid + 0.0005 tridecylic acid + 0.0005 ximenic acid | cytosol | - | - | -
HMR_0031 | 0.19 1,2-diacylglycerol-LD-TAG pool + 0.0014 1-acyl-PE pool + 0.0024 1-radyl-2-acyl-sn-glycero-3-phosphocholine + 0.0006 2-lysolecithin pool + 0.005 cholesterol + 0.34 cholesterol-ester pool + 0.005 fatty acid-LD-TG1 pool + 0.0008 O-1-alk-1-enyl-2-acyl-sn-glycero-3-phosphoethanolamine + 0.0092 PC-LD pool + 0.0034 PE-LD pool + 0.0016 PI pool + 0.0002 PS-LD pool + 0.0004 SM pool + 0.44 TAG-LD pool -> lipid droplet | cytosol | - | PLIN3 or PLIN2 or PLIN4 or BSCL2 or FITM2 | -
HMR_0032 | lipid droplet -> 0.19 1,2-diacylglycerol-LD-TAG pool + 0.0014 1-acyl-PE pool + 0.0024 1-radyl-2-acyl-sn-glycero-3-phosphocholine + 0.0006 2-lysolecithin pool + 0.005 cholesterol + 0.34 cholesterol-ester pool + 0.005 fatty acid-LD-TG1 pool + 0.0008 O-1-alk-1-enyl-2-acyl-sn-glycero-3-phosphoethanolamine + 0.0092 PC-LD pool + 0.0034 PE-LD pool + 0.0016 PI pool + 0.0002 PS-LD pool + 0.0004 SM pool + 0.44 TAG-LD pool | cytosol | - | PRKACA or PRKACB or PPP1CA or PPP1CC or PPP1CB | -